Phenylalanine metabolism in Lacticaseibacillus rhamnosus
Subsystem of Lactobacillus rhamnosus strain Lr138 (Tjmoutinho/Lactobacillus), a genome-scale metabolic model of Lacticaseibacillus rhamnosus. It holds 3 reactions and 7 genes.
The model file names no subsystems; reactions are grouped by the subsystem or pathway that their identifiers have in BiGG, VMH, KEGG or MetaCyc, so a group may be only a fragment of its pathway.

reaction | equation | compartment | EC | gene rule | PMID
2-phenylacetamide amidohydrolase | H2O + H+ + 2-Phenylacetamide <=> NH3 + PACT | cytosol | 3.5.1.4 | 47715_.SBML_DOT__peg_._1044 | -
acetaldehyde:NAD+ oxidoreductase (CoA-acetylating) | NAD + CoA + Acetaldehyde <=> NADH + Acetyl-CoA + H+ | cytosol | 1.2.1.10 | 47715_.SBML_DOT__peg_._3186 | -
L-Phenylalanine:2-oxoglutarate aminotransferase | 2-Oxoglutarate + L-Phenylalanine <=> L-Glutamate + Phenylpyruvate | cytosol | 2.6.1.1, 2.6.1.5, 2.6.1.57 | (47715_.SBML_DOT__peg_._1368 or 47715_.SBML_DOT__peg_._657) or (47715_.SBML_DOT__peg_._1305 or 47715_.SBML_DOT__peg_._1907 or 47715_.SBML_DOT__peg_._1908) | -

Genes: 47715_.SBML_DOT__peg_._1044, 47715_.SBML_DOT__peg_._3186, 47715_.SBML_DOT__peg_._1368, 47715_.SBML_DOT__peg_._657, 47715_.SBML_DOT__peg_._1305, 47715_.SBML_DOT__peg_._1907, 47715_.SBML_DOT__peg_._1908